Caenorhabditis_elegans_metabolic_network_model_iCEL1273 (ImNotaGit/MTA): Vitamin B6 metabolism
Organism: Caenorhabditis elegans
8 reactions and 2 genes.

- ATP + Pyridoxamine => ADP + H+ + Pyridoxamine 5'-phosphate in the cytosol. ATP:pyridoxamine 5-phosphotransferase, encoded by pdxk-1 [F57C9.1].
- H2O + O2 + Pyridoxamine 5'-phosphate => Hydrogen peroxide + Ammonium + Pyridoxal 5'-phosphate in the cytosol. Pyridoxamine-5-phosphate:oxygen oxidoreductase (deaminating), encoded by F57B9.1.
- ATP + Pyridoxine => ADP + H+ + Pyridoxine 5'-phosphate in the cytosol. ATP:pyridoxine 5-phosphotransferase, encoded by pdxk-1 [F57C9.1].
- O2 + Pyridoxine 5'-phosphate => Hydrogen peroxide + Pyridoxal 5'-phosphate in the cytosol. Pyridoxine 5-phosphate:oxygen oxidoreductase, encoded by F57B9.1.
- Pyridoxamine + H2O + O2 => Pyridoxal + Ammonium + Hydrogen peroxide in the cytosol. Pyridoxamine:oxygen oxidoreductase (deaminating), encoded by F57B9.1.
- ATP + Pyridoxal => ADP + H+ + Pyridoxal 5'-phosphate in the cytosol. ATP:pyridoxal 5-phosphotransferase, encoded by pdxk-1 [F57C9.1].
- Pyridoxine + O2 => Pyridoxal + Hydrogen peroxide in the cytosol. Pyridoxine:oxygen oxidoreductase (deaminating), encoded by F57B9.1.
Boundary reactions, cytosol, leaves the system: Pyridoxal 5'-phosphate.